MetaCyc:TCA cycle variation V (plant) in an organism or community that the file does not name
Subsystem of Model Exported from COBRA Toolbox (emilpaulitz/PCM), a genome-scale metabolic model of an organism or community that the file does not name. It holds 7 reactions and 3 genes.

- Pyruvate + CoA + NAD+ => NADH + [FA0705] CoA 2:0 [Acetyl coenzyme A] + CO2, carbon dioxide in the chloroplast. pyruvate:NAD+ 2-oxidoreductase (CoA-acetylating);, no gene assigned. Imported from aragem model, gpr from Uniprot
- H2O, water + [FA0705] CoA 2:0 [Acetyl coenzyme A] + Oxaloacetate => H+, proton + Citrate + CoA in the chloroplast. acetyl-CoA:oxaloacetate C-acetyltransferase (thioester-hydrolysing) (EC 2.3.3.1, 2.3.3.3, 2.3.3.5, 2.3.3.16), no gene assigned.
- NADH + Oxaloacetate + H+, proton => Malate + NAD+ in the chloroplast. (S)-malate:NAD+ oxidoreductase (reversible) (EC 1.1.1.37), encoded by ATAre_2_3G42910.
- Malate + NAD+ => NADH + Oxaloacetate + H+, proton in the chloroplast. (S)-malate:NAD+ oxidoreductase (EC 1.1.1.37), encoded by ATAre_2_3G42910.
- Citrate => H2O, water + cis-Aconitate in the chloroplast. citrate hydro-lyase (cis-aconitate-forming) (EC 4.2.1.3), encoded by ATAre_2_2G13680.
- H2O, water + cis-Aconitate => Citrate in the chloroplast. citrate hydro-lyase (cis-aconitate-forming) (reversible) (EC 4.2.1.3), encoded by ATAre_2_2G13680.
- alpha-Ketoglutarate, 2-Oxoglutarate + CoA + NAD+ => NADH + H+, proton + Succinyl-CoA + CO2, carbon dioxide in the chloroplast. 2-oxoglutarate:NAD+ 2-oxidoreductase (CoA-succinylating);, encoded by ATAre_2_3G26000. Evidence and GPR from Uniprot or BRENDA

Genes: ATAre_2_3G42910, ATAre_2_2G13680, ATAre_2_3G26000